KBase model GCF_000253275.1: Vitamin B6 metabolism
Organism: Flavobacterium branchiophilum FL-15
8 reactions and 8 genes.
The model file names no subsystems; reactions are grouped by the subsystem or pathway that their identifiers have in BiGG, VMH, KEGG or MetaCyc, so a group may be only a fragment of its pathway.

1. pyridoxine 5'-phosphate synthase (rxn04070_c0), EC 2.6.99.2
   1-deoxy-D-xylulose5-phosphate + 3-Amino-2-oxopropyl phosphate -> 2 H2O + Phosphate + H+ + Pyridoxine phosphate  (cytosol)
   Genes: FBFL15_RS05015

2. Pyridoxine 5-phosphate:oxygen oxidoreductase (deaminating) (rxn00209_c0), EC 1.4.3.5
   O2 + Pyridoxine phosphate -> Pyridoxal phosphate + H2O2  (cytosol)
   Genes: FBFL15_RS08165

3. D-erythrose 4-phosphate:NAD+ oxidoreductase (rxn01331_c0), EC 1.2.1.72
   H2O + NAD + D-Erythrose4-phosphate -> NADH + 2 H+ + 4-Phosphoerythronate  (cytosol)
   Genes: FBFL15_RS10850 and FBFL15_RS04055 and FBFL15_RS08870

4. Pyridoxamine-5'-phosphate:oxygen oxidoreductase (deaminating) (rxn00208_c0), EC 1.4.3.5
   H2O + O2 + Pyridoxamine phosphate -> NH3 + Pyridoxal phosphate + H2O2  (cytosol)
   Genes: FBFL15_RS08165

5. NAD-dependent threonine 4-phosphate dehydrogenase (rxn03951_c0), EC 1.1.1.262
   NAD + 4-(Phosphonooxy)-threonine <-> NADH + H+ + 2-Amino-3-oxo-4-phosphonooxybutyrate  (cytosol)
   Genes: FBFL15_RS01445

6. O-Phospho-4-hydroxy-L-threonine phospho-lyase (adding water) (rxn03446_c0), EC 4.2.3.1
   H2O + 4-(Phosphonooxy)-threonine -> Phosphate + 4-Hydroxy-L-threonine  (cytosol)
   Genes: FBFL15_RS09010

7. O-Phospho-4-hydroxy-L-threonine:2-oxoglutarate aminotransferase (rxn03445_c0), EC 2.6.1.52
   2-Oxoglutarate + 4-(Phosphonooxy)-threonine <-> L-Glutamate + 2-Oxo-3-hydroxy-4-phosphobutanoate  (cytosol)
   Genes: FBFL15_RS07480

8. Pyridoxal 5-phosphate synthase (rxn05144_c0)
   L-Glutamine + Glyceraldehyde3-phosphate + D-Ribulose5-phosphate -> 3 H2O + Phosphate + Pyridoxal phosphate + L-Glutamate + H+  (cytosol)